Merged_Matrix_Aarash_Sampling (opencobra/cobratoolbox): Reactions with no subsystem (part 99 of 165)
Organism: Escherichia coli str. K-12 substr. MG1655
21493 reactions and 207 genes.

reaction | equation | compartment | EC | gene rule | PMID
tscr_ini_TU00347 | RNAP_38 + TU00347_DNA_act + 9 ATP C10H12N5O13P3 + 3 CTP C9H12N3O14P3 + 3 GTP C10H12N5O14P3 + UTP C9H11N2O15P3 → RpoS_mono_inact + 15 Diphosphate + transcr_ini_TU00347_cplx | several | - | - | -
tscr_elo_TU00347_ini | GreA_mono + GreB_mono + Mfd_mono + NusA_mono + NusG_mono + RpoZ_mono + transcr_ini_TU00347_cplx ⇌ transcr_elo_TU00347_cplx | several | - | - | -
tscr_elo_term_TU00347 | 1287 ATP C10H12N5O13P3 + 1185 CTP C9H12N3O14P3 + 1362 GTP C10H12N5O14P3 + transcr_elo_TU00347_cplx + 1107 UTP C9H11N2O15P3 → GreA_mono_inact + GreB_mono_inact + Mfd_mono_inact + NusA_mono_inact + NusG_mono_inact + RpoZ_mono_inact + TU00347_DNA_neu + TU00347_mRNA + hRNAP_inact + 4941 Diphosphate | several | - | - | -
TU00347_DNA_act_bind | TU00347_DNA_neu → TU00347_DNA_act | several | - | - | -
TU00347_cleavage_cplx | RNase_III_dim + TU00347_mRNA ⇌ TU00347_mRNA_cleav_cplx | several | - | - | -
TU00347_cleavage | TU00347_mRNA_cleav_cplx + 128 H2O → RNase_III_dim_inact + 36 AMP C10H12N5O7P + b3311_mRNA + b3312_mRNA + b3313_mRNA + b3314_mRNA + b3315_mRNA + b3316_mRNA + b3317_mRNA + b3318_mRNA + b3319_mRNA + b3320_mRNA + b3321_mRNA + 16 CMP C9H12N3O8P + 43 GMP C10H12N5O8P + 128 H+ + 23 UMP C9H11N2O9P | several | - | - | -
b3311_mRNA_CONV | b3311_mRNA → b3311_mRNA_1 | several | - | - | -
tl_ini_b3311_1_rib | b3311_mRNA_1 + fmet_tRNA_met + H2O + rib_30_ini + rib_50 → IF1_inact + IF2-GDP + IF3_inact + H+ + Phosphate + rib_ini_b3311_1 | several | - | - | -
tl_ini_b3311_2_rib | b3311_mRNA_1 + 2 fmet_tRNA_met + 2 H2O + 2 rib_30_ini + 2 rib_50 → 2 IF1_inact + 2 IF2-GDP + 2 IF3_inact + 2 H+ + 2 Phosphate + rib_ini_b3311_2 | several | - | - | -
tl_ini_b3311_4_rib | b3311_mRNA_1 + 4 fmet_tRNA_met + 4 H2O + 4 rib_30_ini + 4 rib_50 → 4 IF1_inact + 4 IF2-GDP + 4 IF3_inact + 4 H+ + 4 Phosphate + rib_ini_b3311_4 | several | - | - | -
b3312_mRNA_CONV | b3312_mRNA → b3312_mRNA_1 | several | - | - | -
tl_ini_b3312_1_rib | b3312_mRNA_1 + fmet_tRNA_met + H2O + rib_30_ini + rib_50 → IF1_inact + IF2-GDP + IF3_inact + H+ + Phosphate + rib_ini_b3312_1 | several | - | - | -
tl_ini_b3312_3_rib | b3312_mRNA_1 + 3 fmet_tRNA_met + 3 H2O + 3 rib_30_ini + 3 rib_50 → 3 IF1_inact + 3 IF2-GDP + 3 IF3_inact + 3 H+ + 3 Phosphate + rib_ini_b3312_3 | several | - | - | -
b3313_mRNA_CONV | b3313_mRNA → b3313_mRNA_1 | several | - | - | -
tl_ini_b3313_1_rib | b3313_mRNA_1 + fmet_tRNA_met + H2O + rib_30_ini + rib_50 → IF1_inact + IF2-GDP + IF3_inact + H+ + Phosphate + rib_ini_b3313_1 | several | - | - | -
tl_ini_b3313_4_rib | b3313_mRNA_1 + 4 fmet_tRNA_met + 4 H2O + 4 rib_30_ini + 4 rib_50 → 4 IF1_inact + 4 IF2-GDP + 4 IF3_inact + 4 H+ + 4 Phosphate + rib_ini_b3313_4 | several | - | - | -
tl_ini_b3313_8_rib | b3313_mRNA_1 + 8 fmet_tRNA_met + 8 H2O + 8 rib_30_ini + 8 rib_50 → 8 IF1_inact + 8 IF2-GDP + 8 IF3_inact + 8 H+ + 8 Phosphate + rib_ini_b3313_8 | several | - | - | -
b3314_mRNA_CONV | b3314_mRNA → b3314_mRNA_1 | several | - | - | -
tl_ini_b3314_13_rib | b3314_mRNA_1 + 13 fmet_tRNA_met + 13 H2O + 13 rib_30_ini + 13 rib_50 → 13 IF1_inact + 13 IF2-GDP + 13 IF3_inact + 13 H+ + 13 Phosphate + rib_ini_b3314_13 | several | - | - | -
tl_ini_b3314_1_rib | b3314_mRNA_1 + fmet_tRNA_met + H2O + rib_30_ini + rib_50 → IF1_inact + IF2-GDP + IF3_inact + H+ + Phosphate + rib_ini_b3314_1 | several | - | - | -
tl_ini_b3314_6_rib | b3314_mRNA_1 + 6 fmet_tRNA_met + 6 H2O + 6 rib_30_ini + 6 rib_50 → 6 IF1_inact + 6 IF2-GDP + 6 IF3_inact + 6 H+ + 6 Phosphate + rib_ini_b3314_6 | several | - | - | -
b3315_mRNA_CONV | b3315_mRNA → b3315_mRNA_1 | several | - | - | -
tl_ini_b3315_1_rib | b3315_mRNA_1 + fmet_tRNA_met + H2O + rib_30_ini + rib_50 → IF1_inact + IF2-GDP + IF3_inact + H+ + Phosphate + rib_ini_b3315_1 | several | - | - | -
tl_ini_b3315_3_rib | b3315_mRNA_1 + 3 fmet_tRNA_met + 3 H2O + 3 rib_30_ini + 3 rib_50 → 3 IF1_inact + 3 IF2-GDP + 3 IF3_inact + 3 H+ + 3 Phosphate + rib_ini_b3315_3 | several | - | - | -
tl_ini_b3315_6_rib | b3315_mRNA_1 + 6 fmet_tRNA_met + 6 H2O + 6 rib_30_ini + 6 rib_50 → 6 IF1_inact + 6 IF2-GDP + 6 IF3_inact + 6 H+ + 6 Phosphate + rib_ini_b3315_6 | several | - | - | -
b3316_mRNA_CONV | b3316_mRNA → b3316_mRNA_1 | several | - | - | -
tl_ini_b3316_1_rib | b3316_mRNA_1 + fmet_tRNA_met + H2O + rib_30_ini + rib_50 → IF1_inact + IF2-GDP + IF3_inact + H+ + Phosphate + rib_ini_b3316_1 | several | - | - | -
tl_ini_b3316_2_rib | b3316_mRNA_1 + 2 fmet_tRNA_met + 2 H2O + 2 rib_30_ini + 2 rib_50 → 2 IF1_inact + 2 IF2-GDP + 2 IF3_inact + 2 H+ + 2 Phosphate + rib_ini_b3316_2 | several | - | - | -
tl_ini_b3316_5_rib | b3316_mRNA_1 + 5 fmet_tRNA_met + 5 H2O + 5 rib_30_ini + 5 rib_50 → 5 IF1_inact + 5 IF2-GDP + 5 IF3_inact + 5 H+ + 5 Phosphate + rib_ini_b3316_5 | several | - | - | -
b3317_mRNA_CONV | b3317_mRNA → b3317_mRNA_1 | several | - | - | -
tl_ini_b3317_16_rib | b3317_mRNA_1 + 16 fmet_tRNA_met + 16 H2O + 16 rib_30_ini + 16 rib_50 → 16 IF1_inact + 16 IF2-GDP + 16 IF3_inact + 16 H+ + 16 Phosphate + rib_ini_b3317_16 | several | - | - | -
tl_ini_b3317_1_rib | b3317_mRNA_1 + fmet_tRNA_met + H2O + rib_30_ini + rib_50 → IF1_inact + IF2-GDP + IF3_inact + H+ + Phosphate + rib_ini_b3317_1 | several | - | - | -
tl_ini_b3317_8_rib | b3317_mRNA_1 + 8 fmet_tRNA_met + 8 H2O + 8 rib_30_ini + 8 rib_50 → 8 IF1_inact + 8 IF2-GDP + 8 IF3_inact + 8 H+ + 8 Phosphate + rib_ini_b3317_8 | several | - | - | -
b3318_mRNA_CONV | b3318_mRNA → b3318_mRNA_1 | several | - | - | -
tl_ini_b3318_1_rib | b3318_mRNA_1 + fmet_tRNA_met + H2O + rib_30_ini + rib_50 → IF1_inact + IF2-GDP + IF3_inact + H+ + Phosphate + rib_ini_b3318_1 | several | - | - | -
tl_ini_b3318_2_rib | b3318_mRNA_1 + 2 fmet_tRNA_met + 2 H2O + 2 rib_30_ini + 2 rib_50 → 2 IF1_inact + 2 IF2-GDP + 2 IF3_inact + 2 H+ + 2 Phosphate + rib_ini_b3318_2 | several | - | - | -
tl_ini_b3318_5_rib | b3318_mRNA_1 + 5 fmet_tRNA_met + 5 H2O + 5 rib_30_ini + 5 rib_50 → 5 IF1_inact + 5 IF2-GDP + 5 IF3_inact + 5 H+ + 5 Phosphate + rib_ini_b3318_5 | several | - | - | -
b3319_mRNA_CONV | b3319_mRNA → b3319_mRNA_1 | several | - | - | -
tl_ini_b3319_11_rib | b3319_mRNA_1 + 11 fmet_tRNA_met + 11 H2O + 11 rib_30_ini + 11 rib_50 → 11 IF1_inact + 11 IF2-GDP + 11 IF3_inact + 11 H+ + 11 Phosphate + rib_ini_b3319_11 | several | - | - | -
tl_ini_b3319_1_rib | b3319_mRNA_1 + fmet_tRNA_met + H2O + rib_30_ini + rib_50 → IF1_inact + IF2-GDP + IF3_inact + H+ + Phosphate + rib_ini_b3319_1 | several | - | - | -
tl_ini_b3319_5_rib | b3319_mRNA_1 + 5 fmet_tRNA_met + 5 H2O + 5 rib_30_ini + 5 rib_50 → 5 IF1_inact + 5 IF2-GDP + 5 IF3_inact + 5 H+ + 5 Phosphate + rib_ini_b3319_5 | several | - | - | -
b3320_mRNA_CONV | b3320_mRNA → b3320_mRNA_1 | several | - | - | -
tl_ini_b3320_12_rib | b3320_mRNA_1 + 12 fmet_tRNA_met + 12 H2O + 12 rib_30_ini + 12 rib_50 → 12 IF1_inact + 12 IF2-GDP + 12 IF3_inact + 12 H+ + 12 Phosphate + rib_ini_b3320_12 | several | - | - | -
tl_ini_b3320_1_rib | b3320_mRNA_1 + fmet_tRNA_met + H2O + rib_30_ini + rib_50 → IF1_inact + IF2-GDP + IF3_inact + H+ + Phosphate + rib_ini_b3320_1 | several | - | - | -
tl_ini_b3320_6_rib | b3320_mRNA_1 + 6 fmet_tRNA_met + 6 H2O + 6 rib_30_ini + 6 rib_50 → 6 IF1_inact + 6 IF2-GDP + 6 IF3_inact + 6 H+ + 6 Phosphate + rib_ini_b3320_6 | several | - | - | -
b3321_mRNA_CONV | b3321_mRNA → b3321_mRNA_1 | several | - | - | -
tl_ini_b3321_1_rib | b3321_mRNA_1 + fmet_tRNA_met + H2O + rib_30_ini + rib_50 → IF1_inact + IF2-GDP + IF3_inact + H+ + Phosphate + rib_ini_b3321_1 | several | - | - | -
tl_ini_b3321_3_rib | b3321_mRNA_1 + 3 fmet_tRNA_met + 3 H2O + 3 rib_30_ini + 3 rib_50 → 3 IF1_inact + 3 IF2-GDP + 3 IF3_inact + 3 H+ + 3 Phosphate + rib_ini_b3321_3 | several | - | - | -
tl_ini_b3321_6_rib | b3321_mRNA_1 + 6 fmet_tRNA_met + 6 H2O + 6 rib_30_ini + 6 rib_50 → 6 IF1_inact + 6 IF2-GDP + 6 IF3_inact + 6 H+ + 6 Phosphate + rib_ini_b3321_6 | several | - | - | -
tscr_ini_TU00427 | RNAP_38 + TU00427_DNA_act + 7 ATP C10H12N5O13P3 + 3 CTP C9H12N3O14P3 + 3 GTP C10H12N5O14P3 + 3 UTP C9H11N2O15P3 → RpoS_mono_inact + 15 Diphosphate + transcr_ini_TU00427_cplx | several | - | - | -
tscr_elo_TU00427_ini | GreA_mono + GreB_mono + Mfd_mono + NusA_mono + NusG_mono + RpoZ_mono + transcr_ini_TU00427_cplx ⇌ transcr_elo_TU00427_cplx | several | - | - | -
tscr_elo_term_TU00427 | 205 ATP C10H12N5O13P3 + 214 CTP C9H12N3O14P3 + 243 GTP C10H12N5O14P3 + transcr_elo_TU00427_cplx + 177 UTP C9H11N2O15P3 → GreA_mono_inact + GreB_mono_inact + Mfd_mono_inact + NusA_mono_inact + NusG_mono_inact + RpoZ_mono_inact + TU00427_DNA_neu + b3461_v1_mRNA + hRNAP_inact + 839 Diphosphate | several | - | - | -
TU00427_DNA_act_bind | TU00427_DNA_neu → TU00427_DNA_act | several | - | - | -
b3461_v1_mRNA_CONV | b3461_v1_mRNA → b3461_mRNA_1 | several | - | - | -
tl_ini_b3461_16_rib | b3461_mRNA_1 + 16 fmet_tRNA_met + 16 H2O + 16 rib_30_ini + 16 rib_50 → 16 IF1_inact + 16 IF2-GDP + 16 IF3_inact + 16 H+ + 16 Phosphate + rib_ini_b3461_16 | several | - | - | -
tl_ini_b3461_1_rib | b3461_mRNA_1 + fmet_tRNA_met + H2O + rib_30_ini + rib_50 → IF1_inact + IF2-GDP + IF3_inact + H+ + Phosphate + rib_ini_b3461_1 | several | - | - | -
tl_ini_b3461_8_rib | b3461_mRNA_1 + 8 fmet_tRNA_met + 8 H2O + 8 rib_30_ini + 8 rib_50 → 8 IF1_inact + 8 IF2-GDP + 8 IF3_inact + 8 H+ + 8 Phosphate + rib_ini_b3461_8 | several | - | - | -
tscr_ini_TU546 | RNAP_38 + TU546_DNA_act + 4 ATP C10H12N5O13P3 + 2 CTP C9H12N3O14P3 + 4 GTP C10H12N5O14P3 + 6 UTP C9H11N2O15P3 → RpoS_mono_inact + 15 Diphosphate + transcr_ini_TU546_cplx | several | - | - | -
tscr_elo_TU546_ini_rho_dep | GreA_mono + GreB_mono + Mfd_mono + NusA_mono + NusG_mono + Rho_hexa + RpoZ_mono + transcr_ini_TU546_cplx ⇌ transcr_elo_TU546_cplx | several | - | - | -
tscr_elo_term_TU546_rho_dep | 679 ATP C10H12N5O13P3 + 688 CTP C9H12N3O14P3 + 661 GTP C10H12N5O14P3 + 3 H2O + transcr_elo_TU546_cplx + 635 UTP C9H11N2O15P3 → GreA_mono_inact + GreB_mono_inact + Mfd_mono_inact + NusA_mono_inact + NusG_mono_inact + Rho_hexa_inact + RpoZ_mono_inact + TU546_DNA_neu + 3 ADP C10H12N5O10P2 + b1241_mRNA + 3 H+ + hRNAP_inact + 3 Phosphate + 2660 Diphosphate | several | - | - | -
TU546_DNA_act_bind | TU546_DNA_neu → TU546_DNA_act | several | - | - | -
b1241_mRNA_CONV | b1241_mRNA → b1241_mRNA_1 | several | - | - | -
hRNAP_FORM | 2 RpoA_mono + RpoB_mono + RpoC_mono ⇌ hRNAP | several | - | - | -
tscr_elo_term_TU0-1142_rho_dep | 284 ATP C10H12N5O13P3 + 372 CTP C9H12N3O14P3 + 379 GTP C10H12N5O14P3 + 3 H2O + transcr_elo_TU0-1142_cplx + 386 UTP C9H11N2O15P3 → GreA_mono_inact + GreB_mono_inact + Mfd_mono_inact + NusA_mono_inact + NusG_mono_inact + Rho_hexa_inact + RpoZ_mono_inact + TU0-1142_DNA_neu + 3 ADP C10H12N5O10P2 + b1101_mRNA + 3 H+ + hRNAP_inact + 3 Phosphate + 1418 Diphosphate | several | - | - | -
TU0-1142_DNA_act_bind | TU0-1142_DNA_neu → TU0-1142_DNA_act | several | - | - | -
tscr_ini_TU0-1142 | RNAP_70 + TU0-1142_DNA_act + 6 ATP C10H12N5O13P3 + CTP C9H12N3O14P3 + 3 GTP C10H12N5O14P3 + 6 UTP C9H11N2O15P3 → RpoD_mono_inact + 15 Diphosphate + transcr_ini_TU0-1142_cplx | several | - | - | -
tscr_elo_TU0-1142_ini_rho_dep | GreA_mono + GreB_mono + Mfd_mono + NusA_mono + NusG_mono + Rho_hexa + RpoZ_mono + transcr_ini_TU0-1142_cplx ⇌ transcr_elo_TU0-1142_cplx | several | - | - | -
b1101_mRNA_CONV | b1101_mRNA → b1101_mRNA_1 | several | - | - | -
tscr_elo_term_TU0-12798_rho_dep | 183 ATP C10H12N5O13P3 + 182 CTP C9H12N3O14P3 + 251 GTP C10H12N5O14P3 + 3 H2O + transcr_elo_TU0-12798_cplx + 193 UTP C9H11N2O15P3 → GreA_mono_inact + GreB_mono_inact + Mfd_mono_inact + NusA_mono_inact + NusG_mono_inact + Rho_hexa_inact + RpoZ_mono_inact + TU0-12798_DNA_neu + 3 ADP C10H12N5O10P2 + b0031_v1_mRNA + 3 H+ + hRNAP_inact + 3 Phosphate + 806 Diphosphate | several | - | - | -
TU0-12798_DNA_act_bind | TU0-12798_DNA_neu → TU0-12798_DNA_act | several | - | - | -
tscr_ini_TU0-12798 | RNAP_70 + TU0-12798_DNA_act + 7 ATP C10H12N5O13P3 + 3 CTP C9H12N3O14P3 + 3 GTP C10H12N5O14P3 + 3 UTP C9H11N2O15P3 → RpoD_mono_inact + 15 Diphosphate + transcr_ini_TU0-12798_cplx | several | - | - | -
tscr_elo_TU0-12798_ini_rho_dep | GreA_mono + GreB_mono + Mfd_mono + NusA_mono + NusG_mono + Rho_hexa + RpoZ_mono + transcr_ini_TU0-12798_cplx ⇌ transcr_elo_TU0-12798_cplx | several | - | - | -
b0031_v1_mRNA_CONV | b0031_v1_mRNA → b0031_mRNA_1 | several | - | - | -
tl_ini_b0031_16_rib | b0031_mRNA_1 + 16 fmet_tRNA_met + 16 H2O + 16 rib_30_ini + 16 rib_50 → 16 IF1_inact + 16 IF2-GDP + 16 IF3_inact + 16 H+ + 16 Phosphate + rib_ini_b0031_16 | several | - | - | -
tl_ini_b0031_1_rib | b0031_mRNA_1 + fmet_tRNA_met + H2O + rib_30_ini + rib_50 → IF1_inact + IF2-GDP + IF3_inact + H+ + Phosphate + rib_ini_b0031_1 | several | - | - | -
tl_ini_b0031_8_rib | b0031_mRNA_1 + 8 fmet_tRNA_met + 8 H2O + 8 rib_30_ini + 8 rib_50 → 8 IF1_inact + 8 IF2-GDP + 8 IF3_inact + 8 H+ + 8 Phosphate + rib_ini_b0031_8 | several | - | - | -
tscr_elo_term_TU0-12803_rho_dep | 842 ATP C10H12N5O13P3 + 930 CTP C9H12N3O14P3 + 1023 GTP C10H12N5O14P3 + 3 H2O + transcr_elo_TU0-12803_cplx + 770 UTP C9H11N2O15P3 → GreA_mono_inact + GreB_mono_inact + Mfd_mono_inact + NusA_mono_inact + NusG_mono_inact + Rho_hexa_inact + RpoZ_mono_inact + TU0-12803_DNA_neu + TU0-12803_mRNA + 3 ADP C10H12N5O10P2 + 3 H+ + hRNAP_inact + 3 Phosphate + 3562 Diphosphate | several | - | - | -
TU0-12803_DNA_act_bind | TU0-12803_DNA_neu → TU0-12803_DNA_act | several | - | - | -
tscr_ini_TU0-12803 | RNAP_70 + TU0-12803_DNA_act + 3 ATP C10H12N5O13P3 + 4 CTP C9H12N3O14P3 + 2 GTP C10H12N5O14P3 + 7 UTP C9H11N2O15P3 → RpoD_mono_inact + 15 Diphosphate + transcr_ini_TU0-12803_cplx | several | - | - | -
tscr_elo_TU0-12803_ini_rho_dep | GreA_mono + GreB_mono + Mfd_mono + NusA_mono + NusG_mono + Rho_hexa + RpoZ_mono + transcr_ini_TU0-12803_cplx ⇌ transcr_elo_TU0-12803_cplx | several | - | - | -
tscr_elo_term_TU0-12827_rho_dep | 1064 ATP C10H12N5O13P3 + 1156 CTP C9H12N3O14P3 + 1155 GTP C10H12N5O14P3 + 3 H2O + transcr_elo_TU0-12827_cplx + 996 UTP C9H11N2O15P3 → GreA_mono_inact + GreB_mono_inact + Mfd_mono_inact + NusA_mono_inact + NusG_mono_inact + Rho_hexa_inact + RpoZ_mono_inact + TU0-12827_DNA_neu + TU0-12827_mRNA + 3 ADP C10H12N5O10P2 + 3 H+ + hRNAP_inact + 3 Phosphate + 4368 Diphosphate | several | - | - | -
TU0-12827_DNA_act_bind | TU0-12827_DNA_neu → TU0-12827_DNA_act | several | - | - | -
tscr_ini_TU0-12827 | RNAP_70 + TU0-12827_DNA_act + 5 ATP C10H12N5O13P3 + 4 CTP C9H12N3O14P3 + 2 GTP C10H12N5O14P3 + 5 UTP C9H11N2O15P3 → RpoD_mono_inact + 15 Diphosphate + transcr_ini_TU0-12827_cplx | several | - | - | -
tscr_elo_TU0-12827_ini_rho_dep | GreA_mono + GreB_mono + Mfd_mono + NusA_mono + NusG_mono + Rho_hexa + RpoZ_mono + transcr_ini_TU0-12827_cplx ⇌ transcr_elo_TU0-12827_cplx | several | - | - | -
tscr_elo_term_TU0-12829_rho_dep | 174 ATP C10H12N5O13P3 + 165 CTP C9H12N3O14P3 + 211 GTP C10H12N5O14P3 + 3 H2O + transcr_elo_TU0-12829_cplx + 163 UTP C9H11N2O15P3 → GreA_mono_inact + GreB_mono_inact + Mfd_mono_inact + NusA_mono_inact + NusG_mono_inact + Rho_hexa_inact + RpoZ_mono_inact + TU0-12829_DNA_neu + 3 ADP C10H12N5O10P2 + b0171_mRNA + 3 H+ + hRNAP_inact + 3 Phosphate + 710 Diphosphate | several | - | - | -
TU0-12829_DNA_act_bind | TU0-12829_DNA_neu → TU0-12829_DNA_act | several | - | - | -
tscr_ini_TU0-12829 | RNAP_70 + TU0-12829_DNA_act + 6 ATP C10H12N5O13P3 + 4 CTP C9H12N3O14P3 + 3 GTP C10H12N5O14P3 + 3 UTP C9H11N2O15P3 → RpoD_mono_inact + 15 Diphosphate + transcr_ini_TU0-12829_cplx | several | - | - | -
tscr_elo_TU0-12829_ini_rho_dep | GreA_mono + GreB_mono + Mfd_mono + NusA_mono + NusG_mono + Rho_hexa + RpoZ_mono + transcr_ini_TU0-12829_cplx ⇌ transcr_elo_TU0-12829_cplx | several | - | - | -
b0171_mRNA_CONV | b0171_mRNA → b0171_mRNA_1 | several | - | - | -
tl_ini_b0171_1_rib | b0171_mRNA_1 + fmet_tRNA_met + H2O + rib_30_ini + rib_50 → IF1_inact + IF2-GDP + IF3_inact + H+ + Phosphate + rib_ini_b0171_1 | several | - | - | -
tl_ini_b0171_7_rib | b0171_mRNA_1 + 7 fmet_tRNA_met + 7 H2O + 7 rib_30_ini + 7 rib_50 → 7 IF1_inact + 7 IF2-GDP + 7 IF3_inact + 7 H+ + 7 Phosphate + rib_ini_b0171_7 | several | - | - | -
tscr_elo_term_TU0-12830_rho_dep | 161 ATP C10H12N5O13P3 + 128 CTP C9H12N3O14P3 + 150 GTP C10H12N5O14P3 + 3 H2O + transcr_elo_TU0-12830_cplx + 106 UTP C9H11N2O15P3 → GreA_mono_inact + GreB_mono_inact + Mfd_mono_inact + NusA_mono_inact + NusG_mono_inact + Rho_hexa_inact + RpoZ_mono_inact + TU0-12830_DNA_neu + 3 ADP C10H12N5O10P2 + b0172_mRNA + 3 H+ + hRNAP_inact + 3 Phosphate + 542 Diphosphate | several | - | - | -
TU0-12830_DNA_act_bind | TU0-12830_DNA_neu → TU0-12830_DNA_act | several | - | - | -
tscr_ini_TU0-12830 | RNAP_70 + TU0-12830_DNA_act + 5 ATP C10H12N5O13P3 + 2 CTP C9H12N3O14P3 + 4 GTP C10H12N5O14P3 + 5 UTP C9H11N2O15P3 → RpoD_mono_inact + 15 Diphosphate + transcr_ini_TU0-12830_cplx | several | - | - | -
tscr_elo_TU0-12830_ini_rho_dep | GreA_mono + GreB_mono + Mfd_mono + NusA_mono + NusG_mono + Rho_hexa + RpoZ_mono + transcr_ini_TU0-12830_cplx ⇌ transcr_elo_TU0-12830_cplx | several | - | - | -
b0172_mRNA_CONV | b0172_mRNA → b0172_mRNA_1 | several | - | - | -
tl_ini_b0172_10_rib | b0172_mRNA_1 + 10 fmet_tRNA_met + 10 H2O + 10 rib_30_ini + 10 rib_50 → 10 IF1_inact + 10 IF2-GDP + 10 IF3_inact + 10 H+ + 10 Phosphate + rib_ini_b0172_10 | several | - | - | -
tl_ini_b0172_1_rib | b0172_mRNA_1 + fmet_tRNA_met + H2O + rib_30_ini + rib_50 → IF1_inact + IF2-GDP + IF3_inact + H+ + Phosphate + rib_ini_b0172_1 | several | - | - | -
tl_ini_b0172_5_rib | b0172_mRNA_1 + 5 fmet_tRNA_met + 5 H2O + 5 rib_30_ini + 5 rib_50 → 5 IF1_inact + 5 IF2-GDP + 5 IF3_inact + 5 H+ + 5 Phosphate + rib_ini_b0172_5 | several | - | - | -
tscr_elo_term_TU0-12833_rho_dep | 263 ATP C10H12N5O13P3 + 331 CTP C9H12N3O14P3 + 415 GTP C10H12N5O14P3 + 3 H2O + transcr_elo_TU0-12833_cplx + 277 UTP C9H11N2O15P3 → GreA_mono_inact + GreB_mono_inact + Mfd_mono_inact + NusA_mono_inact + NusG_mono_inact + Rho_hexa_inact + RpoZ_mono_inact + TU0-12833_DNA_neu + 3 ADP C10H12N5O10P2 + b0188_mRNA + 3 H+ + hRNAP_inact + 3 Phosphate + 1283 Diphosphate | several | - | - | -
TU0-12833_DNA_act_bind | TU0-12833_DNA_neu → TU0-12833_DNA_act | several | - | - | -
tscr_ini_TU0-12833 | RNAP_70 + TU0-12833_DNA_act + 5 ATP C10H12N5O13P3 + 6 CTP C9H12N3O14P3 + 2 GTP C10H12N5O14P3 + 3 UTP C9H11N2O15P3 → RpoD_mono_inact + 15 Diphosphate + transcr_ini_TU0-12833_cplx | several | - | - | -
tscr_elo_TU0-12833_ini_rho_dep | GreA_mono + GreB_mono + Mfd_mono + NusA_mono + NusG_mono + Rho_hexa + RpoZ_mono + transcr_ini_TU0-12833_cplx ⇌ transcr_elo_TU0-12833_cplx | several | - | - | -
b0188_mRNA_CONV | b0188_mRNA → b0188_mRNA_1 | several | - | - | -
tl_ini_b0188_12_rib | b0188_mRNA_1 + 12 fmet_tRNA_met + 12 H2O + 12 rib_30_ini + 12 rib_50 → 12 IF1_inact + 12 IF2-GDP + 12 IF3_inact + 12 H+ + 12 Phosphate + rib_ini_b0188_12 | several | - | - | -
tl_ini_b0188_1_rib | b0188_mRNA_1 + fmet_tRNA_met + H2O + rib_30_ini + rib_50 → IF1_inact + IF2-GDP + IF3_inact + H+ + Phosphate + rib_ini_b0188_1 | several | - | - | -
tl_ini_b0188_25_rib | b0188_mRNA_1 + 25 fmet_tRNA_met + 25 H2O + 25 rib_30_ini + 25 rib_50 → 25 IF1_inact + 25 IF2-GDP + 25 IF3_inact + 25 H+ + 25 Phosphate + rib_ini_b0188_25 | several | - | - | -
tscr_elo_term_TU0-12894_rho_dep | 565 ATP C10H12N5O13P3 + 638 CTP C9H12N3O14P3 + 672 GTP C10H12N5O14P3 + 3 H2O + transcr_elo_TU0-12894_cplx + 455 UTP C9H11N2O15P3 → GreA_mono_inact + GreB_mono_inact + Mfd_mono_inact + NusA_mono_inact + NusG_mono_inact + Rho_hexa_inact + RpoZ_mono_inact + TU0-12894_DNA_neu + TU0-12894_mRNA + 3 ADP C10H12N5O10P2 + 3 H+ + hRNAP_inact + 3 Phosphate + 2327 Diphosphate | several | - | - | -
TU0-12894_DNA_act_bind | TU0-12894_DNA_neu → TU0-12894_DNA_act | several | - | - | -
tscr_ini_TU0-12894 | RNAP_70 + TU0-12894_DNA_act + 5 ATP C10H12N5O13P3 + CTP C9H12N3O14P3 + 6 GTP C10H12N5O14P3 + 4 UTP C9H11N2O15P3 → RpoD_mono_inact + 15 Diphosphate + transcr_ini_TU0-12894_cplx | several | - | - | -
tscr_elo_TU0-12894_ini_rho_dep | GreA_mono + GreB_mono + Mfd_mono + NusA_mono + NusG_mono + Rho_hexa + RpoZ_mono + transcr_ini_TU0-12894_cplx ⇌ transcr_elo_TU0-12894_cplx | several | - | - | -
tscr_elo_term_TU0-12921_rho_dep | 626 ATP C10H12N5O13P3 + 639 CTP C9H12N3O14P3 + 727 GTP C10H12N5O14P3 + 3 H2O + transcr_elo_TU0-12921_cplx + 550 UTP C9H11N2O15P3 → GreA_mono_inact + GreB_mono_inact + Mfd_mono_inact + NusA_mono_inact + NusG_mono_inact + Rho_hexa_inact + RpoZ_mono_inact + TU0-12921_DNA_neu + TU0-12921_mRNA + 3 ADP C10H12N5O10P2 + 3 H+ + hRNAP_inact + 3 Phosphate + 2539 Diphosphate | several | - | - | -
TU0-12921_DNA_act_bind | TU0-12921_DNA_neu → TU0-12921_DNA_act | several | - | - | -
tscr_ini_TU0-12921 | RNAP_70 + TU0-12921_DNA_act + 3 ATP C10H12N5O13P3 + 5 CTP C9H12N3O14P3 + 2 GTP C10H12N5O14P3 + 6 UTP C9H11N2O15P3 → RpoD_mono_inact + 15 Diphosphate + transcr_ini_TU0-12921_cplx | several | - | - | -
tscr_elo_TU0-12921_ini_rho_dep | GreA_mono + GreB_mono + Mfd_mono + NusA_mono + NusG_mono + Rho_hexa + RpoZ_mono + transcr_ini_TU0-12921_cplx ⇌ transcr_elo_TU0-12921_cplx | several | - | - | -
tscr_elo_term_TU0-12928_rho_dep | 374 ATP C10H12N5O13P3 + 296 CTP C9H12N3O14P3 + 363 GTP C10H12N5O14P3 + 3 H2O + transcr_elo_TU0-12928_cplx + 253 UTP C9H11N2O15P3 → GreA_mono_inact + GreB_mono_inact + Mfd_mono_inact + NusA_mono_inact + NusG_mono_inact + Rho_hexa_inact + RpoZ_mono_inact + TU0-12928_DNA_neu + 3 ADP C10H12N5O10P2 + b0436_v1_mRNA + 3 H+ + hRNAP_inact + 3 Phosphate + 1283 Diphosphate | several | - | - | -
TU0-12928_DNA_act_bind | TU0-12928_DNA_neu → TU0-12928_DNA_act | several | - | - | -
tscr_ini_TU0-12928 | RNAP_70 + TU0-12928_DNA_act + 4 ATP C10H12N5O13P3 + 2 CTP C9H12N3O14P3 + 4 GTP C10H12N5O14P3 + 6 UTP C9H11N2O15P3 → RpoD_mono_inact + 15 Diphosphate + transcr_ini_TU0-12928_cplx | several | - | - | -
tscr_elo_TU0-12928_ini_rho_dep | GreA_mono + GreB_mono + Mfd_mono + NusA_mono + NusG_mono + Rho_hexa + RpoZ_mono + transcr_ini_TU0-12928_cplx ⇌ transcr_elo_TU0-12928_cplx | several | - | - | -
b0436_v1_mRNA_CONV | b0436_v1_mRNA → b0436_mRNA_1 | several | - | - | -
tl_ini_b0436_12_rib | b0436_mRNA_1 + 12 fmet_tRNA_met + 12 H2O + 12 rib_30_ini + 12 rib_50 → 12 IF1_inact + 12 IF2-GDP + 12 IF3_inact + 12 H+ + 12 Phosphate + rib_ini_b0436_12 | several | - | - | -
tl_ini_b0436_1_rib | b0436_mRNA_1 + fmet_tRNA_met + H2O + rib_30_ini + rib_50 → IF1_inact + IF2-GDP + IF3_inact + H+ + Phosphate + rib_ini_b0436_1 | several | - | - | -
tl_ini_b0436_25_rib | b0436_mRNA_1 + 25 fmet_tRNA_met + 25 H2O + 25 rib_30_ini + 25 rib_50 → 25 IF1_inact + 25 IF2-GDP + 25 IF3_inact + 25 H+ + 25 Phosphate + rib_ini_b0436_25 | several | - | - | -
tscr_elo_term_TU0-12950_rho_dep | 171 ATP C10H12N5O13P3 + 151 CTP C9H12N3O14P3 + 176 GTP C10H12N5O14P3 + 3 H2O + transcr_elo_TU0-12950_cplx + 134 UTP C9H11N2O15P3 → GreA_mono_inact + GreB_mono_inact + Mfd_mono_inact + NusA_mono_inact + NusG_mono_inact + Rho_hexa_inact + RpoZ_mono_inact + TU0-12950_DNA_neu + 3 ADP C10H12N5O10P2 + b0474_v1_mRNA + 3 H+ + hRNAP_inact + 3 Phosphate + 629 Diphosphate | several | - | - | -
TU0-12950_DNA_act_bind | TU0-12950_DNA_neu → TU0-12950_DNA_act | several | - | - | -
tscr_ini_TU0-12950 | RNAP_70 + TU0-12950_DNA_act + 3 ATP C10H12N5O13P3 + 4 CTP C9H12N3O14P3 + 3 GTP C10H12N5O14P3 + 6 UTP C9H11N2O15P3 → RpoD_mono_inact + 15 Diphosphate + transcr_ini_TU0-12950_cplx | several | - | - | -
tscr_elo_TU0-12950_ini_rho_dep | GreA_mono + GreB_mono + Mfd_mono + NusA_mono + NusG_mono + Rho_hexa + RpoZ_mono + transcr_ini_TU0-12950_cplx ⇌ transcr_elo_TU0-12950_cplx | several | - | - | -
b0474_v1_mRNA_CONV | b0474_v1_mRNA → b0474_mRNA_1 | several | - | - | -
tl_ini_b0474_12_rib | b0474_mRNA_1 + 12 fmet_tRNA_met + 12 H2O + 12 rib_30_ini + 12 rib_50 → 12 IF1_inact + 12 IF2-GDP + 12 IF3_inact + 12 H+ + 12 Phosphate + rib_ini_b0474_12 | several | - | - | -
tl_ini_b0474_1_rib | b0474_mRNA_1 + fmet_tRNA_met + H2O + rib_30_ini + rib_50 → IF1_inact + IF2-GDP + IF3_inact + H+ + Phosphate + rib_ini_b0474_1 | several | - | - | -
tl_ini_b0474_6_rib | b0474_mRNA_1 + 6 fmet_tRNA_met + 6 H2O + 6 rib_30_ini + 6 rib_50 → 6 IF1_inact + 6 IF2-GDP + 6 IF3_inact + 6 H+ + 6 Phosphate + rib_ini_b0474_6 | several | - | - | -
tscr_elo_term_TU0-12962_rho_dep | 131791 ATP C10H12N5O13P3 + 137806 CTP C9H12N3O14P3 + 147676 GTP C10H12N5O14P3 + 3 H2O + transcr_elo_TU0-12962_cplx + 133270 UTP C9H11N2O15P3 → GreA_mono_inact + GreB_mono_inact + Mfd_mono_inact + NusA_mono_inact + NusG_mono_inact + Rho_hexa_inact + RpoZ_mono_inact + TU0-12962_DNA_neu + TU0-12962_mRNA + 3 ADP C10H12N5O10P2 + 3 H+ + hRNAP_inact + 3 Phosphate + 550540 Diphosphate | several | - | - | -
TU0-12962_DNA_act_bind | TU0-12962_DNA_neu → TU0-12962_DNA_act | several | - | - | -
tscr_ini_TU0-12962 | RNAP_70 + TU0-12962_DNA_act + 3 ATP C10H12N5O13P3 + 4 CTP C9H12N3O14P3 + 2 GTP C10H12N5O14P3 + 7 UTP C9H11N2O15P3 → RpoD_mono_inact + 15 Diphosphate + transcr_ini_TU0-12962_cplx | several | - | - | -
tscr_elo_TU0-12962_ini_rho_dep | GreA_mono + GreB_mono + Mfd_mono + NusA_mono + NusG_mono + Rho_hexa + RpoZ_mono + transcr_ini_TU0-12962_cplx ⇌ transcr_elo_TU0-12962_cplx | several | - | - | -
tscr_elo_term_TU0-12965_rho_dep | 248 ATP C10H12N5O13P3 + 276 CTP C9H12N3O14P3 + 307 GTP C10H12N5O14P3 + 3 H2O + transcr_elo_TU0-12965_cplx + 237 UTP C9H11N2O15P3 → GreA_mono_inact + GreB_mono_inact + Mfd_mono_inact + NusA_mono_inact + NusG_mono_inact + Rho_hexa_inact + RpoZ_mono_inact + TU0-12965_DNA_neu + TU0-12965_mRNA + 3 ADP C10H12N5O10P2 + 3 H+ + hRNAP_inact + 3 Phosphate + 1065 Diphosphate | several | - | - | -
TU0-12965_DNA_act_bind | TU0-12965_DNA_neu → TU0-12965_DNA_act | several | - | - | -
tscr_ini_TU0-12965 | RNAP_70 + TU0-12965_DNA_act + 7 ATP C10H12N5O13P3 + 2 CTP C9H12N3O14P3 + 4 GTP C10H12N5O14P3 + 3 UTP C9H11N2O15P3 → RpoD_mono_inact + 15 Diphosphate + transcr_ini_TU0-12965_cplx | several | - | - | -
tscr_elo_TU0-12965_ini_rho_dep | GreA_mono + GreB_mono + Mfd_mono + NusA_mono + NusG_mono + Rho_hexa + RpoZ_mono + transcr_ini_TU0-12965_cplx ⇌ transcr_elo_TU0-12965_cplx | several | - | - | -
tscr_elo_term_TU0-13010_rho_dep | 1365 ATP C10H12N5O13P3 + 1392 CTP C9H12N3O14P3 + 1481 GTP C10H12N5O14P3 + 3 H2O + transcr_elo_TU0-13010_cplx + 1237 UTP C9H11N2O15P3 → GreA_mono_inact + GreB_mono_inact + Mfd_mono_inact + NusA_mono_inact + NusG_mono_inact + Rho_hexa_inact + RpoZ_mono_inact + TU0-13010_DNA_neu + TU0-13010_mRNA + 3 ADP C10H12N5O10P2 + 3 H+ + hRNAP_inact + 3 Phosphate + 5472 Diphosphate | several | - | - | -
TU0-13010_DNA_act_bind | TU0-13010_DNA_neu → TU0-13010_DNA_act | several | - | - | -
tscr_ini_TU0-13010 | RNAP_70 + TU0-13010_DNA_act + 7 ATP C10H12N5O13P3 + 4 CTP C9H12N3O14P3 + 3 GTP C10H12N5O14P3 + 2 UTP C9H11N2O15P3 → RpoD_mono_inact + 15 Diphosphate + transcr_ini_TU0-13010_cplx | several | - | - | -
tscr_elo_TU0-13010_ini_rho_dep | GreA_mono + GreB_mono + Mfd_mono + NusA_mono + NusG_mono + Rho_hexa + RpoZ_mono + transcr_ini_TU0-13010_cplx ⇌ transcr_elo_TU0-13010_cplx | several | - | - | -
tscr_elo_term_TU0-13018_rho_dep | 340 ATP C10H12N5O13P3 + 369 CTP C9H12N3O14P3 + 397 GTP C10H12N5O14P3 + 3 H2O + transcr_elo_TU0-13018_cplx + 306 UTP C9H11N2O15P3 → GreA_mono_inact + GreB_mono_inact + Mfd_mono_inact + NusA_mono_inact + NusG_mono_inact + Rho_hexa_inact + RpoZ_mono_inact + TU0-13018_DNA_neu + 3 ADP C10H12N5O10P2 + b0661_mRNA + 3 H+ + hRNAP_inact + 3 Phosphate + 1409 Diphosphate | several | - | - | -
TU0-13018_DNA_act_bind | TU0-13018_DNA_neu → TU0-13018_DNA_act | several | - | - | -
tscr_ini_TU0-13018 | RNAP_70 + TU0-13018_DNA_act + 8 ATP C10H12N5O13P3 + 5 CTP C9H12N3O14P3 + GTP C10H12N5O14P3 + 2 UTP C9H11N2O15P3 → RpoD_mono_inact + 15 Diphosphate + transcr_ini_TU0-13018_cplx | several | - | - | -
tscr_elo_TU0-13018_ini_rho_dep | GreA_mono + GreB_mono + Mfd_mono + NusA_mono + NusG_mono + Rho_hexa + RpoZ_mono + transcr_ini_TU0-13018_cplx ⇌ transcr_elo_TU0-13018_cplx | several | - | - | -
b0661_mRNA_CONV | b0661_mRNA → b0661_mRNA_1 | several | - | - | -
tl_ini_b0661_13_rib | b0661_mRNA_1 + 13 fmet_tRNA_met + 13 H2O + 13 rib_30_ini + 13 rib_50 → 13 IF1_inact + 13 IF2-GDP + 13 IF3_inact + 13 H+ + 13 Phosphate + rib_ini_b0661_13 | several | - | - | -
tl_ini_b0661_1_rib | b0661_mRNA_1 + fmet_tRNA_met + H2O + rib_30_ini + rib_50 → IF1_inact + IF2-GDP + IF3_inact + H+ + Phosphate + rib_ini_b0661_1 | several | - | - | -
tl_ini_b0661_27_rib | b0661_mRNA_1 + 27 fmet_tRNA_met + 27 H2O + 27 rib_30_ini + 27 rib_50 → 27 IF1_inact + 27 IF2-GDP + 27 IF3_inact + 27 H+ + 27 Phosphate + rib_ini_b0661_27 | several | - | - | -
tscr_elo_term_TU0-13020_rho_dep | 412 ATP C10H12N5O13P3 + 422 CTP C9H12N3O14P3 + 444 GTP C10H12N5O14P3 + 3 H2O + transcr_elo_TU0-13020_cplx + 374 UTP C9H11N2O15P3 → GreA_mono_inact + GreB_mono_inact + Mfd_mono_inact + NusA_mono_inact + NusG_mono_inact + Rho_hexa_inact + RpoZ_mono_inact + TU0-13020_DNA_neu + 3 ADP C10H12N5O10P2 + b0680_v1_mRNA + 3 H+ + hRNAP_inact + 3 Phosphate + 1649 Diphosphate | several | - | - | -
TU0-13020_DNA_act_bind | TU0-13020_DNA_neu → TU0-13020_DNA_act | several | - | - | -
tscr_ini_TU0-13020 | RNAP_70 + TU0-13020_DNA_act + 6 ATP C10H12N5O13P3 + CTP C9H12N3O14P3 + 7 GTP C10H12N5O14P3 + 2 UTP C9H11N2O15P3 → RpoD_mono_inact + 15 Diphosphate + transcr_ini_TU0-13020_cplx | several | - | - | -
tscr_elo_TU0-13020_ini_rho_dep | GreA_mono + GreB_mono + Mfd_mono + NusA_mono + NusG_mono + Rho_hexa + RpoZ_mono + transcr_ini_TU0-13020_cplx ⇌ transcr_elo_TU0-13020_cplx | several | - | - | -
b0680_v1_mRNA_CONV | b0680_v1_mRNA → b0680_mRNA_1 | several | - | - | -
tl_ini_b0680_16_rib | b0680_mRNA_1 + 16 fmet_tRNA_met + 16 H2O + 16 rib_30_ini + 16 rib_50 → 16 IF1_inact + 16 IF2-GDP + 16 IF3_inact + 16 H+ + 16 Phosphate + rib_ini_b0680_16 | several | - | - | -
tl_ini_b0680_1_rib | b0680_mRNA_1 + fmet_tRNA_met + H2O + rib_30_ini + rib_50 → IF1_inact + IF2-GDP + IF3_inact + H+ + Phosphate + rib_ini_b0680_1 | several | - | - | -
tl_ini_b0680_32_rib | b0680_mRNA_1 + 32 fmet_tRNA_met + 32 H2O + 32 rib_30_ini + 32 rib_50 → 32 IF1_inact + 32 IF2-GDP + 32 IF3_inact + 32 H+ + 32 Phosphate + rib_ini_b0680_32 | several | - | - | -
tscr_elo_term_TU0-13063_rho_dep | 1354 ATP C10H12N5O13P3 + 1511 CTP C9H12N3O14P3 + 1833 GTP C10H12N5O14P3 + 3 H2O + transcr_elo_TU0-13063_cplx + 1523 UTP C9H11N2O15P3 → GreA_mono_inact + GreB_mono_inact + Mfd_mono_inact + NusA_mono_inact + NusG_mono_inact + Rho_hexa_inact + RpoZ_mono_inact + TU0-13063_DNA_neu + TU0-13063_mRNA + 3 ADP C10H12N5O10P2 + 3 H+ + hRNAP_inact + 3 Phosphate + 6218 Diphosphate | several | - | - | -
TU0-13063_DNA_act_bind | TU0-13063_DNA_neu → TU0-13063_DNA_act | several | - | - | -
tscr_ini_TU0-13063 | RNAP_70 + TU0-13063_DNA_act + 6 ATP C10H12N5O13P3 + 3 CTP C9H12N3O14P3 + 5 GTP C10H12N5O14P3 + 2 UTP C9H11N2O15P3 → RpoD_mono_inact + 15 Diphosphate + transcr_ini_TU0-13063_cplx | several | - | - | -
tscr_elo_TU0-13063_ini_rho_dep | GreA_mono + GreB_mono + Mfd_mono + NusA_mono + NusG_mono + Rho_hexa + RpoZ_mono + transcr_ini_TU0-13063_cplx ⇌ transcr_elo_TU0-13063_cplx | several | - | - | -
tscr_elo_term_TU0-13072_rho_dep | 347 ATP C10H12N5O13P3 + 419 CTP C9H12N3O14P3 + 463 GTP C10H12N5O14P3 + 3 H2O + transcr_elo_TU0-13072_cplx + 415 UTP C9H11N2O15P3 → GreA_mono_inact + GreB_mono_inact + Mfd_mono_inact + NusA_mono_inact + NusG_mono_inact + Rho_hexa_inact + RpoZ_mono_inact + TU0-13072_DNA_neu + TU0-13072_mRNA + 3 ADP C10H12N5O10P2 + 3 H+ + hRNAP_inact + 3 Phosphate + 1641 Diphosphate | several | - | - | -
TU0-13072_DNA_act_bind | TU0-13072_DNA_neu → TU0-13072_DNA_act | several | - | - | -
tscr_ini_TU0-13072 | RNAP_70 + TU0-13072_DNA_act + 7 ATP C10H12N5O13P3 + 2 CTP C9H12N3O14P3 + 5 GTP C10H12N5O14P3 + 2 UTP C9H11N2O15P3 → RpoD_mono_inact + 15 Diphosphate + transcr_ini_TU0-13072_cplx | several | - | - | -
tscr_elo_TU0-13072_ini_rho_dep | GreA_mono + GreB_mono + Mfd_mono + NusA_mono + NusG_mono + Rho_hexa + RpoZ_mono + transcr_ini_TU0-13072_cplx ⇌ transcr_elo_TU0-13072_cplx | several | - | - | -
tscr_elo_term_TU0-13080_rho_dep | 322 ATP C10H12N5O13P3 + 314 CTP C9H12N3O14P3 + 359 GTP C10H12N5O14P3 + 3 H2O + transcr_elo_TU0-13080_cplx + 285 UTP C9H11N2O15P3 → GreA_mono_inact + GreB_mono_inact + Mfd_mono_inact + NusA_mono_inact + NusG_mono_inact + Rho_hexa_inact + RpoZ_mono_inact + TU0-13080_DNA_neu + 3 ADP C10H12N5O10P2 + b0893_mRNA + 3 H+ + hRNAP_inact + 3 Phosphate + 1277 Diphosphate | several | - | - | -
TU0-13080_DNA_act_bind | TU0-13080_DNA_neu → TU0-13080_DNA_act | several | - | - | -
tscr_ini_TU0-13080 | RNAP_70 + TU0-13080_DNA_act + 4 ATP C10H12N5O13P3 + 6 CTP C9H12N3O14P3 + 2 GTP C10H12N5O14P3 + 4 UTP C9H11N2O15P3 → RpoD_mono_inact + 15 Diphosphate + transcr_ini_TU0-13080_cplx | several | - | - | -
tscr_elo_TU0-13080_ini_rho_dep | GreA_mono + GreB_mono + Mfd_mono + NusA_mono + NusG_mono + Rho_hexa + RpoZ_mono + transcr_ini_TU0-13080_cplx ⇌ transcr_elo_TU0-13080_cplx | several | - | - | -
b0893_mRNA_CONV | b0893_mRNA → b0893_mRNA_1 | several | - | - | -
tl_ini_b0893_12_rib | b0893_mRNA_1 + 12 fmet_tRNA_met + 12 H2O + 12 rib_30_ini + 12 rib_50 → 12 IF1_inact + 12 IF2-GDP + 12 IF3_inact + 12 H+ + 12 Phosphate + rib_ini_b0893_12 | several | - | - | -
tl_ini_b0893_1_rib | b0893_mRNA_1 + fmet_tRNA_met + H2O + rib_30_ini + rib_50 → IF1_inact + IF2-GDP + IF3_inact + H+ + Phosphate + rib_ini_b0893_1 | several | - | - | -
tl_ini_b0893_25_rib | b0893_mRNA_1 + 25 fmet_tRNA_met + 25 H2O + 25 rib_30_ini + 25 rib_50 → 25 IF1_inact + 25 IF2-GDP + 25 IF3_inact + 25 H+ + 25 Phosphate + rib_ini_b0893_25 | several | - | - | -
tscr_elo_term_TU0-13092_rho_dep | 288 ATP C10H12N5O13P3 + 304 CTP C9H12N3O14P3 + 314 GTP C10H12N5O14P3 + 3 H2O + transcr_elo_TU0-13092_cplx + 272 UTP C9H11N2O15P3 → GreA_mono_inact + GreB_mono_inact + Mfd_mono_inact + NusA_mono_inact + NusG_mono_inact + Rho_hexa_inact + RpoZ_mono_inact + TU0-13092_DNA_neu + 3 ADP C10H12N5O10P2 + b0928_v1_mRNA + 3 H+ + hRNAP_inact + 3 Phosphate + 1175 Diphosphate | several | - | - | -
TU0-13092_DNA_act_bind | TU0-13092_DNA_neu → TU0-13092_DNA_act | several | - | - | -
tscr_ini_TU0-13092 | RNAP_70 + TU0-13092_DNA_act + 6 ATP C10H12N5O13P3 + CTP C9H12N3O14P3 + 3 GTP C10H12N5O14P3 + 6 UTP C9H11N2O15P3 → RpoD_mono_inact + 15 Diphosphate + transcr_ini_TU0-13092_cplx | several | - | - | -
tscr_elo_TU0-13092_ini_rho_dep | GreA_mono + GreB_mono + Mfd_mono + NusA_mono + NusG_mono + Rho_hexa + RpoZ_mono + transcr_ini_TU0-13092_cplx ⇌ transcr_elo_TU0-13092_cplx | several | - | - | -
b0928_v1_mRNA_CONV | b0928_v1_mRNA → b0928_mRNA_1 | several | - | - | -
tl_ini_b0928_11_rib | b0928_mRNA_1 + 11 fmet_tRNA_met + 11 H2O + 11 rib_30_ini + 11 rib_50 → 11 IF1_inact + 11 IF2-GDP + 11 IF3_inact + 11 H+ + 11 Phosphate + rib_ini_b0928_11 | several | - | - | -
tl_ini_b0928_1_rib | b0928_mRNA_1 + fmet_tRNA_met + H2O + rib_30_ini + rib_50 → IF1_inact + IF2-GDP + IF3_inact + H+ + Phosphate + rib_ini_b0928_1 | several | - | - | -
tl_ini_b0928_23_rib | b0928_mRNA_1 + 23 fmet_tRNA_met + 23 H2O + 23 rib_30_ini + 23 rib_50 → 23 IF1_inact + 23 IF2-GDP + 23 IF3_inact + 23 H+ + 23 Phosphate + rib_ini_b0928_23 | several | - | - | -
tscr_elo_term_TU0-13093_rho_dep | 320 ATP C10H12N5O13P3 + 348 CTP C9H12N3O14P3 + 377 GTP C10H12N5O14P3 + 3 H2O + transcr_elo_TU0-13093_cplx + 343 UTP C9H11N2O15P3 → GreA_mono_inact + GreB_mono_inact + Mfd_mono_inact + NusA_mono_inact + NusG_mono_inact + Rho_hexa_inact + RpoZ_mono_inact + TU0-13093_DNA_neu + 3 ADP C10H12N5O10P2 + b0930_mRNA + 3 H+ + hRNAP_inact + 3 Phosphate + 1385 Diphosphate | several | - | - | -
TU0-13093_DNA_act_bind | TU0-13093_DNA_neu → TU0-13093_DNA_act | several | - | - | -
tscr_ini_TU0-13093 | RNAP_70 + TU0-13093_DNA_act + 2 ATP C10H12N5O13P3 + 3 CTP C9H12N3O14P3 + 6 GTP C10H12N5O14P3 + 5 UTP C9H11N2O15P3 → RpoD_mono_inact + 15 Diphosphate + transcr_ini_TU0-13093_cplx | several | - | - | -
tscr_elo_TU0-13093_ini_rho_dep | GreA_mono + GreB_mono + Mfd_mono + NusA_mono + NusG_mono + Rho_hexa + RpoZ_mono + transcr_ini_TU0-13093_cplx ⇌ transcr_elo_TU0-13093_cplx | several | - | - | -
b0930_mRNA_CONV | b0930_mRNA → b0930_mRNA_1 | several | - | - | -
tl_ini_b0930_13_rib | b0930_mRNA_1 + 13 fmet_tRNA_met + 13 H2O + 13 rib_30_ini + 13 rib_50 → 13 IF1_inact + 13 IF2-GDP + 13 IF3_inact + 13 H+ + 13 Phosphate + rib_ini_b0930_13 | several | - | - | -
tl_ini_b0930_1_rib | b0930_mRNA_1 + fmet_tRNA_met + H2O + rib_30_ini + rib_50 → IF1_inact + IF2-GDP + IF3_inact + H+ + Phosphate + rib_ini_b0930_1 | several | - | - | -
tl_ini_b0930_27_rib | b0930_mRNA_1 + 27 fmet_tRNA_met + 27 H2O + 27 rib_30_ini + 27 rib_50 → 27 IF1_inact + 27 IF2-GDP + 27 IF3_inact + 27 H+ + 27 Phosphate + rib_ini_b0930_27 | several | - | - | -
tscr_elo_term_TU0-13104_rho_dep | 97 ATP C10H12N5O13P3 + 61 CTP C9H12N3O14P3 + 86 GTP C10H12N5O14P3 + 3 H2O + transcr_elo_TU0-13104_cplx + 73 UTP C9H11N2O15P3 → GreA_mono_inact + GreB_mono_inact + Mfd_mono_inact + NusA_mono_inact + NusG_mono_inact + Rho_hexa_inact + RpoZ_mono_inact + TU0-13104_DNA_neu + 3 ADP C10H12N5O10P2 + b0969_mRNA + 3 H+ + hRNAP_inact + 3 Phosphate + 314 Diphosphate | several | - | - | -
TU0-13104_DNA_act_bind | TU0-13104_DNA_neu → TU0-13104_DNA_act | several | - | - | -
tscr_ini_TU0-13104 | RNAP_70 + TU0-13104_DNA_act + 4 ATP C10H12N5O13P3 + 3 CTP C9H12N3O14P3 + 4 GTP C10H12N5O14P3 + 5 UTP C9H11N2O15P3 → RpoD_mono_inact + 15 Diphosphate + transcr_ini_TU0-13104_cplx | several | - | - | -
tscr_elo_TU0-13104_ini_rho_dep | GreA_mono + GreB_mono + Mfd_mono + NusA_mono + NusG_mono + Rho_hexa + RpoZ_mono + transcr_ini_TU0-13104_cplx ⇌ transcr_elo_TU0-13104_cplx | several | - | - | -
b0969_mRNA_CONV | b0969_mRNA → b0969_mRNA_1 | several | - | - | -
tl_ini_b0969_1_rib | b0969_mRNA_1 + fmet_tRNA_met + H2O + rib_30_ini + rib_50 → IF1_inact + IF2-GDP + IF3_inact + H+ + Phosphate + rib_ini_b0969_1 | several | - | - | -
tl_ini_b0969_3_rib | b0969_mRNA_1 + 3 fmet_tRNA_met + 3 H2O + 3 rib_30_ini + 3 rib_50 → 3 IF1_inact + 3 IF2-GDP + 3 IF3_inact + 3 H+ + 3 Phosphate + rib_ini_b0969_3 | several | - | - | -
tl_ini_b0969_6_rib | b0969_mRNA_1 + 6 fmet_tRNA_met + 6 H2O + 6 rib_30_ini + 6 rib_50 → 6 IF1_inact + 6 IF2-GDP + 6 IF3_inact + 6 H+ + 6 Phosphate + rib_ini_b0969_6 | several | - | - | -